Ubiquinone and other terpenoid-quinone biosynthesis in an organism that the file does not name
Subsystem of Halo_GEM_v2 (Halo-GEM), a genome-scale metabolic model of an organism that the file does not name. It holds 8 reactions and 7 genes.

reaction | equation | compartment | EC | gene rule | PMID
R05617: all-trans-polyprenyl diphosphate:1,4-dihydroxy-2-naphthoate polyprenyltransferase | 1,4-Dihydroxy-2-naphthoate + All-trans-Octaprenyl diphosphate <-> 2-Demethylmenaquinone + CO2 + Diphosphate | cytosol | 2.5.1.74 | TD01GL002100 | -
R04993: S-adenosyl-L-methione:demethylmenaquinone methyltransferase | 2-Demethylmenaquinone + S-Adenosyl-L-methionine <-> S-Adenosyl-L-homocysteine + Menaquinone | cytosol | 2.1.1.163 | TD01GL003113 | -
R05614: 3-demethylubiquinone-9 3-o-methyltransferase | 2-Octaprenyl-3-methyl-5-hydroxy-6-methoxy-1,4-benzoquinol + S-Adenosyl-L-methionine <-> S-Adenosyl-L-homocysteine + Ubiquinone-8 | cytosol | 2.1.1.64 | TD01GL001869 | -
R06859: rxn04674 | demethylphylloquinone + S-Adenosyl-L-methionine <-> phylloquinone + S-Adenosyl-L-homocysteine | cytosol | 2.1.1.163 | TD01GL003113 | -
R03816: NADH:phylloquinone oxidoreductase | phylloquinone + NADH + H+ <-> phylloquinol + NAD+ | cytosol | 1.6.5.2 | TD01GL001833 or TD01GL002677 | -
R06146: 2-octaprenyl-3-methyl-6-methoxy-1,4-benzoquinone,acceptor:oxygen oxidoreductase (5-hydroxylating) | Reduced acceptor + 3-methyl-6-methoxy-2-octaprenyl-1,4-benzoquinone + O2 <-> Acceptor + H2O + 2-Octaprenyl-3-methyl-5-hydroxy-6-methoxy-1,4-benzoquinol | cytosol | 1.14.99.60 | TD01GL000706 | -
R10668: 6-amino-6-deoxyfutalosine ribohydrolase | 6-Amino-6-deoxyfutalosine + H2O <-> Adenine + dehypoxanthine futalosine | cytosol | 3.2.2.30 | TD01GL001901 | -
R05455: rxn03755 | 4-(2'-carboxyphenyl)-4-oxobutyryl-CoA -> Spirodilactone + CoA | cytosol | - | - | -